One subsystem of SRR9222209.asm1 (Gibbons-Lab/2021_microbiome_course_data), a genome-scale metabolic model of an organism or community that the file does not name: 4 reactions and 1 gene.
The model file names no subsystems; reactions are grouped by the subsystem or pathway that their identifiers have in BiGG, VMH, KEGG or MetaCyc, so a group may be only a fragment of its pathway.

1. Selenate adenylyltransferase, EC 2.7.7.4
   ATP + H+ + Selenate -> Adenylylselenate + Diphosphate  (cytosol)

2. Adenylyl-selenate kinase, EC 2.7.1.25
   Adenylylselenate + ATP -> 3'-Phosphoadenylylselenate + ADP + H+  (cytosol)

3. O3-Acetyl-L-serine acetate-lyase (adding hydrogen sulfide), cytosol, EC 2.5.1.47
   O-Acetyl-L-serine + Selenide -> Acetate + Selenocysteine  (cytosol)
   Genes: k141_92_218

4. Selenocysteine lyase (nadph)
   Nicotinamide adenine dinucleotide phosphate - reduced + Selenocysteine -> L-Alanine + Nicotinamide adenine dinucleotide phosphate + Selenide  (cytosol)

Subsystem: Selenoamino acid metabolism